Nitrogen metabolism in an organism or community that the file does not name
Subsystem of iJM658 (Fxe/biomodels), a genome-scale metabolic model of an organism or community that the file does not name. It holds 4 reactions and 4 genes.

1. carbamate hydro-lyase
   CABMT + 2 H <-> CO2 + NH3  (cytosol)

2. nitric oxide, NAD(P)H2:oxygen oxidoreductase
   2 O2 + 2 NO + NADH <-> NAD + H + 2 HNO3  (cytosol)
   Genes: CgS9114_00105

3. Nitrate reductase (Menaquinol-8)
   MQL8 [cytosol] + 2 H [cytosol] + HNO3 [cytosol] -> HNO2 [cytosol] + 2 H [extracellular space] + H2O [cytosol] + MQN8 [cytosol]
   Genes: (CgS9114_03248 and CgS9114_03253) and CgS9114_03263

4. nitric oxide, NADPH2:oxygen oxidoreductase
   2 O2 + 2 NO + NADPH -> NADP + H + 2 HNO3  (cytosol)
   Genes: CgS9114_00105